Model Exported from COBRA Toolbox (emilpaulitz/PCM): Alanine, aspartate and glutamate metabolism
Organism: an organism or community that the file does not name
39 reactions and 17 genes.

reaction | equation | compartment | EC | gene rule | PMID
N6-(1,2-dicarboxyethyl)AMP AMP-lyase (fumarate-forming) | adenylo-succinate + 1.83415 prot_G00105 -> Adenosine 5-monophosphate + Fumarate | chloroplast | 4.3.2.2 | ATSah_0_1G41330 | -
2-(Nomega-L-arginino)succinate arginine-lyase (fumarate-forming) (reversible) | L-Arginine + 2 H+, proton + Fumarate + 0.00456731 prot_G01263 -> N-(L-Arginino)succinate | chloroplast | 4.3.2.1 | ATSah_0_5G19160 | -
2-(Nomega-L-arginino)succinate arginine-lyase (fumarate-forming) | N-(L-Arginino)succinate + 0.00456731 prot_G01263 -> L-Arginine + 2 H+, proton + Fumarate | chloroplast | 4.3.2.1 | ATSah_0_5G19160 | -
L-glutamate:NAD+ oxidoreductase (transaminating) | NADH + alpha-Ketoglutarate, 2-Oxoglutarate + Glutamine + H+, proton + 0.801627 prot_G01218 -> 2 Glutamate + NAD+ | chloroplast | 1.4.1.14 | ATSah_0_5G51810 | -
L-glutamate:NAD+ oxidoreductase (deaminating) | H2O, water + Glutamate + NAD+ + 0.414779 prot_Q9LV03 -> NADH + alpha-Ketoglutarate, 2-Oxoglutarate + H+, proton + Ammonia | chloroplast | 1.4.1.14, 1.4.1.2, 1.4.1.3 | At5g53460 | -
L-glutamate:NADP+ oxidoreductase (transaminating) | NADPH + alpha-Ketoglutarate, 2-Oxoglutarate + Glutamine + H+, proton + 1.33923 prot_G01218 -> NADP+ + 2 Glutamate | chloroplast | 1.4.1.13 | ATSah_0_5G51810 | -
L-glutamate:NADP+ oxidoreductase (deaminating) | H2O, water + NADP+ + Glutamate + 0.447002 prot_standard -> NADPH + alpha-Ketoglutarate, 2-Oxoglutarate + H+, proton + Ammonia | chloroplast | 1.4.1.13, 1.4.1.3, 1.4.1.4 | - | -
L-glutamate:NAD+ oxidoreductase (deaminating) (reversible) | NADH + alpha-Ketoglutarate, 2-Oxoglutarate + H+, proton + Ammonia + 0.168154 prot_Q9LV03 -> H2O, water + Glutamate + NAD+ | chloroplast | 1.4.1.14, 1.4.1.2, 1.4.1.3 | At5g53460 | -
carbon-dioxide:ammonia ligase (ADP-forming,carbamate-phosphorylating) | H2O, water + 2 Adenosine 5-triphosphate + CO2, carbon dioxide + Ammonia + 6.30003 prot_Q42601 -> 2 Adenosine 5-diphosphate + Orthophosphate + 3 H+, proton + Carbamoyl phosphate | chloroplast | 6.3.4.16 | At1g29900 | -
L-glutamate:NADP+ oxidoreductase (deaminating) (reversible) | NADPH + alpha-Ketoglutarate, 2-Oxoglutarate + H+, proton + Ammonia + 0.447002 prot_standard -> H2O, water + NADP+ + Glutamate | chloroplast | 1.4.1.13, 1.4.1.3, 1.4.1.4 | - | -
L-glutamine amidohydrolase | H2O, water + Glutamine + 2.95316 prot_G00654 -> Glutamate + Ammonia | chloroplast | 1.4.7.1, 2.6.1.85, 6.3.4.2, 6.3.5.5 | ATSah_0_2G29400 | -
L-glutamate 1-carboxy-lyase (4-aminobutanoate-forming) | Glutamate + H+, proton + 0.447002 prot_standard -> 4-Aminobutanoate + CO2, carbon dioxide | chloroplast | 4.1.1.15 | - | -
4-aminobutanoate:2-oxoglutarate aminotransferase | alpha-Ketoglutarate, 2-Oxoglutarate + H+, proton + 4-Aminobutanoate + 0.447002 prot_standard -> Glutamate + Succinate semialdehyde | chloroplast | 2.6.1.19 | - | -
L-Aspartate:2-oxoglutarate aminotransferase (reversible) | Glutamate + Oxaloacetate + 0.0205236 prot_G00440 -> alpha-Ketoglutarate, 2-Oxoglutarate + Aspartate | chloroplast | 2.6.1.1 | ATSah_0_2G23330 | -
L-Aspartate:2-oxoglutarate aminotransferase | alpha-Ketoglutarate, 2-Oxoglutarate + Aspartate + 0.0205236 prot_G00440 -> Glutamate + Oxaloacetate | chloroplast | 2.6.1.1 | ATSah_0_2G23330 | -
L-Aspartate:2-oxoglutarate aminotransferase (reversible) | Glutamate + Oxaloacetate + 0.020618 prot_G00974 -> alpha-Ketoglutarate, 2-Oxoglutarate + Aspartate | chloroplast | 2.6.1.1 | ATSah_0_4G40260 | -
L-Aspartate:2-oxoglutarate aminotransferase | alpha-Ketoglutarate, 2-Oxoglutarate + Aspartate + 0.020618 prot_G00974 -> Glutamate + Oxaloacetate | chloroplast | 2.6.1.1 | ATSah_0_4G40260 | -
5-phosphoribosylamine:diphosphate phospho-alpha-D-ribosyltransferase (glutamate-amidating) | Diphosphate, Pyrophosphate + Glutamate + 5-phospho-beta-D-ribosylaminium + 0.00689183 prot_G00493 -> H2O, water + Glutamine + 5-Phosphoribosyl 1-pyrophosphate | chloroplast | 2.4.2.14 | ATSah_0_2G18120 | -
L-glutamine amidohydrolase | H2O, water + Glutamine + 5.08203 prot_G00650 -> Glutamate + Ammonia | chloroplast | 1.4.7.1, 2.6.1.85, 6.3.4.2, 6.3.5.5 | ATSah_0_2G41360 | -
5-phosphoribosylamine:diphosphate phospho-alpha-D-ribosyltransferase (glutamate-amidating) | Diphosphate, Pyrophosphate + Glutamate + 5-phospho-beta-D-ribosylaminium + 0.00678045 prot_G01044 -> H2O, water + Glutamine + 5-Phosphoribosyl 1-pyrophosphate | chloroplast | 2.4.2.14 | ATSah_0_4G43070 | -
L-glutamine amidohydrolase | H2O, water + Glutamine + 5.05549 prot_G01406 -> Glutamate + Ammonia | chloroplast | 1.4.7.1, 2.6.1.85, 6.3.4.2, 6.3.5.5 | ATSah_0_5G13010 | -
5-phosphoribosylamine:diphosphate phospho-alpha-D-ribosyltransferase (glutamate-amidating) | Diphosphate, Pyrophosphate + Glutamate + 5-phospho-beta-D-ribosylaminium + 0.00645459 prot_G01019 -> H2O, water + Glutamine + 5-Phosphoribosyl 1-pyrophosphate | chloroplast | 2.4.2.14 | ATSah_0_4G46980 | -
L-glutamine amidohydrolase | H2O, water + Glutamine + 6.92764 prot_G01218 -> Glutamate + Ammonia | chloroplast | 1.4.7.1, 2.6.1.85, 6.3.4.2, 6.3.5.5 | ATSah_0_5G51810 | -
4-aminobutanoate:2-oxoglutarate aminotransferase (reversible) | Glutamate + Succinate semialdehyde + 0.447002 prot_standard -> alpha-Ketoglutarate, 2-Oxoglutarate + H+, proton + 4-Aminobutanoate | chloroplast | 2.6.1.19 | - | -
2-oxoglutaramate amidohydrolase | H2O, water + 2-Oxoglutaramate + 0.0577463 prot_Q8RUF8 -> alpha-Ketoglutarate, 2-Oxoglutarate + H+, proton + Ammonia | chloroplast | 3.5.1.111, 3.5.1.3 | At5g12040 | -
2-oxosuccinamate amidohydrolase | H2O, water + 2-Oxosuccinamate + 9.74155 prot_Q8RUF8 -> Oxaloacetate + H+, proton + Ammonia | chloroplast | 3.5.1.3 | At5g12040 | -
Asp aminotransferase | Oxaloacetate + L-Alanine + 0.0917267 prot_G00440 -> Pyruvate + Aspartate | chloroplast | 2.6.1.12 | ATSah_0_2G23330 | -
Asp aminotransferase (reversible) | Pyruvate + Aspartate + 0.16866 prot_G00440 -> Oxaloacetate + L-Alanine | chloroplast | 2.6.1.12 | ATSah_0_2G23330 | -
Asp aminotransferase | Oxaloacetate + L-Alanine + 0.0122484 prot_G00974 -> Pyruvate + Aspartate | chloroplast | 2.6.1.12 | ATSah_0_4G40260 | -
Asp aminotransferase (reversible) | Pyruvate + Aspartate + 0.0281452 prot_G00974 -> Oxaloacetate + L-Alanine | chloroplast | 2.6.1.12 | ATSah_0_4G40260 | -
L-Aspartic acid:oxygen oxidoreductase (deaminating) | H2O, water + O2, oxygen + Aspartate + 1.56363 prot_G01522 -> Hydrogen peroxide + Oxaloacetate + Ammonia | chloroplast | 1.4.3.16 | ATSah_0_5G22570 | -
L-aspartate:L-glutamine amido-ligase (AMP-forming) | H2O, water + Adenosine 5-triphosphate + Aspartate + Glutamine + 0.447002 prot_standard -> Adenosine 5-monophosphate + Diphosphate, Pyrophosphate + Glutamate + H+, proton + L-Asparagine | chloroplast | 6.3.5.4 | - | -
L-asparagine amidohydrolase | H2O, water + L-Asparagine + 0.447002 prot_standard -> Aspartate + Ammonia | chloroplast | 3.5.1.1, 3.5.1.38, 3.5.5.4 | - | -
L-Citrulline:L-aspartate ligase (AMP-forming) | Adenosine 5-triphosphate + Aspartate + L-Citrulline + 0.723137 prot_G00961 -> Adenosine 5-monophosphate + Diphosphate, Pyrophosphate + N-(L-Arginino)succinate | chloroplast | 6.3.4.5 | ATSah_0_4G33050 | -
succinate-semialdehyde:NAD+ oxidoreductase | H2O, water + Succinate semialdehyde + NAD+ + 0.447002 prot_standard -> NADH + Succinate + H+, proton | chloroplast | 1.2.1.16, 1.2.1.24 | - | -
5-phosphoribosylamine:diphosphate phospho-alpha-D-ribosyltransferase (glutamate-amidating) (reversible) | H2O, water + Glutamine + 5-Phosphoribosyl 1-pyrophosphate + 0.00689183 prot_G00493 -> Diphosphate, Pyrophosphate + Glutamate + 5-phospho-beta-D-ribosylaminium | chloroplast | 2.4.2.14 | ATSah_0_2G18120 | -
5-phosphoribosylamine:diphosphate phospho-alpha-D-ribosyltransferase (glutamate-amidating) (reversible) | H2O, water + Glutamine + 5-Phosphoribosyl 1-pyrophosphate + 0.00678045 prot_G01044 -> Diphosphate, Pyrophosphate + Glutamate + 5-phospho-beta-D-ribosylaminium | chloroplast | 2.4.2.14 | ATSah_0_4G43070 | -
5-phosphoribosylamine:diphosphate phospho-alpha-D-ribosyltransferase (glutamate-amidating) (reversible) | H2O, water + Glutamine + 5-Phosphoribosyl 1-pyrophosphate + 0.00645459 prot_G01019 -> Diphosphate, Pyrophosphate + Glutamate + 5-phospho-beta-D-ribosylaminium | chloroplast | 2.4.2.14 | ATSah_0_4G46980 | -
N6-(1,2-dicarboxyethyl)AMP AMP-lyase (fumarate-forming) | adenylo-succinate + 1.85419 prot_G01190 -> Adenosine 5-monophosphate + Fumarate | chloroplast | 4.3.2.2 | ATSah_0_4G26580 | -

Genes: ATSah_0_5G51810, At1g29900, At5g53460, ATSah_0_2G29400, ATSah_0_2G41360, ATSah_0_5G13010, At5g12040, ATSah_0_2G23330, ATSah_0_4G40260, ATSah_0_5G22570, ATSah_0_2G18120, ATSah_0_4G43070, ATSah_0_4G46980, ATSah_0_1G41330, ATSah_0_4G26580, ATSah_0_5G19160, ATSah_0_4G33050